Bacteroidales_Bacterium_REF_RAST.mdl (vicru93/Community-scale-metabolic-modelling-in-AD): Exchange and demand reactions
Organism: Bacteroidales bacterium
55 reactions.

Boundary reactions, extracellular space, both ways: Gly-Cys; Sulfate; Phosphate; L-Arginine; H2S2O3; K+; O2; PPi; Formate; L-Tryptophan; GSH; GMP; Cd2+; H2S; S-Adenosyl-L-methionine; Palmitate; Enterobactin; D-Lactate; Pyruvate; Fe-enterochlin; Tetrathionate; Hg2+; Zn2+; Pb; Sulfite; Oxalate; Cys-Gly; NADP; Cl-; Acetaldehyde; Mg; Folate; Ornithine; NH3; 5-Aminolevulinate; CoA; H2; Citrate; Mn2+; AMP; Acetate; CO2; fe3; Co2+; H2O; Riboflavin; Cu2+; Ca2+; H+; 2-Oxoglutarate; Ala-Ala; Fe2+; Na+; Thiamin.

Boundary reactions, cytosol, leaves the system: Biomass.